AGORA2 Escherichia coli KTE60: Biotin metabolism
Organism: Escherichia coli KTE60
19 reactions and 12 genes.

- L-alanine + H+ + Pimeloyl-CoA <-> 8-Amino-7-oxononanoate + CO2 + CoA in the cytosol. 8-amino-7-oxononanoate synthase (EC 2.3.1.47), no gene assigned. MetaNetX MNXR733.
- 8-Amino-7-oxononanoate + S-Adenosyl-L-methionine <-> S-Adenosyl-4-methylthio-2-oxobutanoate + 7,8-Diaminononanoate in the cytosol. adenosylmethionine-8-amino-7-oxononanoate transaminase (EC 2.6.1.62), encoded by 1182667.3.1264.peg. MetaNetX MNXR700.
- ATP + CO2 + 7,8-Diaminononanoate -> ADP + Dethiobiotin + 3 H+ + phosphate in the cytosol. dethiobiotin synthase (EC 6.3.3.3), encoded by 1182667.3.1268.peg or 1182667.3.2217.peg. MetaNetX MNXR1455.
- S-Adenosyl-L-methionine + Dethiobiotin + Sulfur -> Biotin + 5-Deoxyadenosine + H+ + L-methionine in the cytosol. Biotin synthase (EC 2.8.1.6), encoded by 1182667.3.1265.peg. MetaNetX MNXR81823.
- Biotin amide + H2O <-> Biotin + Ammonium in the cytosol. Biotin-amide amidohydrolase, encoded by A1SS_RS10225 or WP_001557676.1.
- d-biotin d-sulfoxide + H+ + NADH -> Biotin + H2O + NAD+ in the cytosol. Biotin sulfoxide reductase (EC 1.-.-.-), encoded by A1SS_RS12570. MetaNetX MNXR26767.
- d-biotin d-sulfoxide + H+ + NADPH -> Biotin + H2O + NADP+ in the cytosol. Biotin sulfoxide reductase (EC 1.-.-.-), encoded by A1SS_RS12570. MetaNetX MNXR26768.
- Holocarboxylase (biotin covalent bound to Lys residue of apoC) + ATP + Bicarbonate -> ADP + Carboxybiotin-carboxyl-carrier protein + H+ + phosphate in the cytosol. biotin-carboxyl-carrier-protein:carbon-dioxide ligase (ADP-forming), encoded by (unknown gene and A1SS_RS14140 and A1SS_RS10140 and A1SS_RS14135) or WP_000815579.1.
- Biocytin + H2O -> Biotin + L-lysine in the cytosol. Biotinidase (Biotin) (EC 3.5.1.12), encoded by A1SS_RS10225 or WP_001557676.1. MetaNetX MNXR96331.
- S-Adenosyl-L-methionine + Malonyl-CoA -> S-Adenosyl-L-homocysteine + Malonyl-CoA methyl ester in the cytosol. Malonyl-CoA methyltransferase BioC (EC 2.1.1.197), no gene assigned.
- H+ + Malonyl-[acyl-carrier protein] + Malonyl-CoA methyl ester -> 3-ketoglutaryl-ACP methyl ester + CO2 + CoA in the cytosol. Malonyl-CoA condensation catalyzed by FabH, no gene assigned.
- 3-ketoglutaryl-ACP methyl ester + H+ + NADPH -> 3-hydroxyglutaryl-ACP methyl ester + NADP+ in the cytosol. 3-ketoacyl-ACP-reductase (FabG), no gene assigned.
- 3-hydroxyglutaryl-ACP methyl ester -> Enoylglutaryl-ACP methyl ester + H2O in the cytosol. 3-hydroxyacyl-ACP-dehydratase (FabZ), no gene assigned.
- Enoylglutaryl-ACP methyl ester + H+ + NADPH -> Glutaryl-ACP methyl ester + NADP+ in the cytosol. Enoyl-ACP-reductase (FabI), no gene assigned.
- Glutaryl-ACP methyl ester + H+ + Malonyl-[acyl-carrier protein] -> 3-ketopimeloyl-ACP methyl ester + acyl carrier protein + CO2 in the cytosol. Glutaryl-ACP condensation catalyzed by FabB or FabF, no gene assigned.
- 3-ketopimeloyl-ACP methyl ester + H+ + NADPH -> 3-hydroxypimeloyl-ACP methyl ester + NADP+ in the cytosol. 3-ketoacyl-ACP-reductase (FabG), no gene assigned.
- 3-hydroxypimeloyl-ACP methyl ester -> Enoylpimeloyl-ACP methyl ester + H2O in the cytosol. 3-hydroxyacyl-ACP-dehydratase (FabZ), no gene assigned.
- Enoylpimeloyl-ACP methyl ester + H+ + NADPH -> NADP+ + Pimeloyl-ACP methyl ester in the cytosol. Enoyl-ACP-reductase (FabI), no gene assigned.
- H2O + Pimeloyl-ACP methyl ester -> H+ + methanol + Pimeloyl-ACP in the cytosol. Cleavage of ester from pimeloyl-ACP methyl ester (BioH) (EC 3.1.1.85), encoded by 1182667.3.4139_4.peg.

Genes: 1182667.3.1264.peg, A1SS_RS10225, WP_001557676.1, A1SS_RS12570, A1SS_RS14140, A1SS_RS10140, A1SS_RS14135, WP_000815579.1, 1182667.3.1265.peg, 1182667.3.1268.peg, 1182667.3.2217.peg, 1182667.3.4139_4.peg